# Inositol phosphate metabolism - Lysobacter enzymogenes C3
KEGG pathway lez00562
Organism: Lysobacter enzymogenes C3 (Prokaryotes > Bacteria > other Gammaproteobacteria > Lysobacter)
Derived from the reference map by orthology, which does not show that the pathway is active here.
Class: Metabolism > Carbohydrate metabolism

[Reactions]
1D-myo-Inositol 3-phosphate => myo-Inositol. 1D-myo-Inositol 3-phosphate + H2O <=> myo-Inositol + Orthophosphate (R01187, EC 3.1.3.25). Catalysed by myo-inositol-1(or 4)-monophosphatase: suhB (GLE_3508).
1-Phosphatidyl-D-myo-inositol => Inositol 1-phosphate. 1-Phosphatidyl-D-myo-inositol + H2O <=> Inositol 1-phosphate + 1,2-Diacyl-sn-glycerol (R03332, EC 3.1.4.3). Catalysed by phospholipase C: plcN (GLE_1552), plcN (GLE_1923).
Inositol 1-phosphate => myo-Inositol. Inositol 1-phosphate + H2O <=> myo-Inositol + Orthophosphate (R01185, EC 3.1.3.25). Catalysed by myo-inositol-1(or 4)-monophosphatase: suhB.
3-Oxopropanoate => Acetyl-CoA. 3-Oxopropanoate + CoA + NAD+ <=> Acetyl-CoA + CO2 + NADH + H+ (R00705, EC 1.2.1.18, 1.2.1.27). Catalysed by malonate-semialdehyde dehydrogenase (acetylating) / methylmalonate-semialdehyde dehydrogenase: mmsA (GLE_0575).
3-Oxopropanoate => Acetyl-CoA. 3-Oxopropanoate + CoA + NADP+ <=> Acetyl-CoA + CO2 + NADPH + H+ (R00706, EC 1.2.1.18). Catalysed by malonate-semialdehyde dehydrogenase (acetylating) / methylmalonate-semialdehyde dehydrogenase: mmsA.
Glycerone phosphate => D-Glyceraldehyde 3-phosphate. D-Glyceraldehyde 3-phosphate <=> Glycerone phosphate (R01015, EC 5.3.1.1). Catalysed by triosephosphate isomerase (TIM): tpiA (GLE_2157).
myo-Inositol 4-phosphate => myo-Inositol. myo-Inositol 4-phosphate + H2O <=> myo-Inositol + Orthophosphate (R01186, EC 3.1.3.25). Catalysed by myo-inositol-1(or 4)-monophosphatase: suhB.
Phytic acid => D-myo-Inositol 1,2,4,5,6-pentakisphosphate. Phytic acid + H2O <=> D-myo-Inositol 1,2,4,5,6-pentakisphosphate + Orthophosphate (R03371, EC 3.1.3.8). Catalysed by 3-phytase: GLE_1121, GLE_4944.
